One subsystem of HOT1A3_DRAM_genome_annotated_KO_2023_05_03_10_00_30_nogap_model_SEED_model (wosnat/HOT1A3-model), a genome-scale metabolic model of an organism or community that the file does not name: 20 reactions and 16 genes.
The model file names no subsystems; reactions are grouped by the subsystem or pathway that their identifiers have in BiGG, VMH, KEGG or MetaCyc, so a group may be only a fragment of its pathway.

1. ATP:2-dehydro-3-deoxy-D-gluconate 6-phosphotransferase, EC 2.7.1.178, 2.7.1.45
   ATP + 2-keto-3-deoxygluconate => ADP + H+ + 2-Keto-3-deoxy-6-phosphogluconate  (cytosol_0)
   Genes: ACZ81_RS11895

2. 2 dehydro 3 deoxy D gluconate 6 phosphate D glyceraldehyde 3 phosphate lyase, EC 4.1.2.-, 4.1.2.14
   2-Keto-3-deoxy-6-phosphogluconate => Pyruvate + Glyceraldehyde3-phosphate  (cytosol_0)
   Genes: ACZ81_RS11735 or ACZ81_RS11890

3. sedoheptulose 7 phosphate D glyceraldehyde 3 phosphate glyceronetransferase, EC 2.2.1.2
   Glyceraldehyde3-phosphate + Sedoheptulose7-phosphate <=> D-fructose-6-phosphate + D-Erythrose4-phosphate  (cytosol_0)
   Genes: ACZ81_RS15040

4. TRANSALDOL-RXN, EC 2.2.1.2
   Glyceraldehyde3-phosphate + Sedoheptulose7-phosphate <=> D-Erythrose4-phosphate + 6-O-phosphonato-beta-D-fructofuranose  (cytosol_0)
   Genes: ACZ81_RS15040

5. Sedoheptulose 7 phosphate D glyceraldehyde 3 phosphate glycolaldehyde transferase, EC 2.2.1.1
   Glyceraldehyde3-phosphate + Sedoheptulose7-phosphate <=> ribose-5-phosphate + D-Xylulose5-phosphate  (cytosol_0)
   Genes: ACZ81_RS03935

6. D ribose 5 phosphate aldose ketose isomerase, EC 5.3.1.6
   ribose-5-phosphate <=> D-Ribulose5-phosphate  (cytosol_0)
   Genes: ACZ81_RS14590

7. D-Ribulose-5-phosphate 3-epimerase, EC 5.1.3.1
   D-Ribulose5-phosphate <=> D-Xylulose5-phosphate  (cytosol_0)
   Genes: ACZ81_RS01925

8. D-ribose-5-phosphate aldose-ketose-isomerase, EC 5.3.1.6
   alpha-D-Ribose 5-phosphate <=> D-Ribulose5-phosphate  (cytosol_0)
   Genes: ACZ81_RS14590

9. ATP D ribose 5 phosphate diphosphotransferase, EC 2.7.6.1
   ATP + ribose-5-phosphate <=> AMP + H+ + PRPP  (cytosol_0)
   Genes: ACZ81_RS07305

10. D-Ribose 1,5-phosphomutase, EC 5.4.2.2, 5.4.2.7
   ribose-5-phosphate => Ribose 1-phosphate  (cytosol_0)
   Genes: ACZ81_RS07420

11. ATP:D-Gluconate 6-phosphotransferase, EC 2.7.1.12
   ATP + GLCN => ADP + H+ + 6-Phospho-D-gluconate  (cytosol_0)
   Genes: ACZ81_RS16640

12. 6 Phospho D gluconate hydro lyase2 dehydro 3 deoxy 6 phospho D gluconate forming, EC 4.2.1.12
   6-Phospho-D-gluconate => H2O + 2-Keto-3-deoxy-6-phosphogluconate  (cytosol_0)
   Genes: ACZ81_RS11745

13. 6-Phospho-D-gluconate:NADP+ 2-oxidoreductase (decarboxylating), EC 1.1.1.351, 1.1.1.44
   NADP + 6-Phospho-D-gluconate => NADPH + CO2 + D-Ribulose5-phosphate  (cytosol_0)
   Genes: ACZ81_RS11705

14. 6-Phospho-D-gluconate hydro-lyase(2-dehydro-3-deoxy-6-phospho-D-gluconate-forming), EC 4.2.1.12
   6-Phospho-D-gluconate => H2O + 2-Dehydro-3-deoxy-D-galactonate 6-phosphate  (cytosol_0)
   Genes: ACZ81_RS11745

15. beta-D-Glucose-6-phosphate:NADP+ 1-oxoreductase, EC 1.1.1.49
   NADP + beta-D-Glucose 6-phosphate => NADPH + H+ + 6-phospho-D-glucono-1-5-lactone  (cytosol_0)
   Genes: ACZ81_RS11755

16. 6-Phospho-D-glucono-1,5-lactone lactonohydrolase, EC 3.1.1.31
   H2O + 6-phospho-D-glucono-1-5-lactone => H+ + 6-Phospho-D-gluconate  (cytosol_0)
   Genes: ACZ81_RS11750

17. ATP:D-ribose 5-phosphotransferase, EC 2.7.1.15
   ATP + D-Ribose => ADP + H+ + ribose-5-phosphate  (cytosol_0)
   Genes: ACZ81_RS14565

18. Deoxyribokinase, EC 2.7.1.15
   ADP + H+ + deoxyribose-5-phosphate <=> ATP + Thyminose  (cytosol_0)
   Genes: ACZ81_RS14565

19. D-Gluconate:(acceptor) 2-oxidoreductase, EC 1.1.99.3
   FAD + H+ + GLCN <=> 2-Dehydro-D-gluconate + FADH2  (cytosol_0)
   Genes: ACZ81_RS01585

20. ATP:D-ribose-5-phosphate diphosphotransferase, EC 2.7.6.1
   ATP + alpha-D-Ribose 5-phosphate => AMP + H+ + PRPP  (cytosol_0)
   Genes: ACZ81_RS07305

Subsystem: Pentose phosphate pathway